Chlorocyclohexane and chlorobenzene degradation in an organism or community that the file does not name
Subsystem of 1496.2544.PATRIC.KEGGprot.bhi (csbl/cdifficile_diet_interactions), a genome-scale metabolic model of an organism or community that the file does not name. It holds 7 reactions and 4 genes.
The model file names no subsystems; reactions are grouped by the subsystem or pathway that their identifiers have in BiGG, VMH, KEGG or MetaCyc, so a group may be only a fragment of its pathway.
Gene identifiers with a prefix, such as pdx:Psed_0821, appear to be sequence matches in KEGG and can belong to other species.

- 3-Chloro-cis,cis-muconate + H+ <=> Protoanemonin + Cl- + CO2 in the cytosol. rxn03691 (EC 5.5.1.1), encoded by pdx:Psed_0821.
- Chloroacetic acid + H2O <=> H+ + Cl- + Glycolate in the cytosol. Chloroacetic acid halidohydrolase (EC 3.8.1.2, 3.8.1.3), encoded by cdc:CD196_1657.
- H2O + Protoanemonin <=> cis-Acetylacrylate + H+ in the cytosol. Protoanemonin lactonohydrolase (EC 3.1.1.45), encoded by pla:Plav_2252 or mgy:MGMSRv2__3679.
- trans-4-Carboxymethylenebut-2-en-4-olide + H2O <=> Maleylacetate + H+ in the cytosol. 4-carboxymethylenebut-2-en-4-olide lactonohydrolase (EC 3.1.1.45), encoded by pla:Plav_2252 or mgy:MGMSRv2__3679.
- 4-Carboxymethylenebut-2-en-4-olide + H2O <=> H+ + Maleylacetate in the cytosol. 4-Carboxymethylenebut-2-en-4-olide lactonohydrolase (EC 3.1.1.45), encoded by pla:Plav_2252 or mgy:MGMSRv2__3679.
- 2,5-Dichloro-carboxymethylenebut-2-en-4-olide + H2O => 2,5-Dichloro-4-oxohex-2-enedioate + H+ in the cytosol. 4-carboxymethylenebut-2-en-4-olide lactonohydrolase (EC 3.1.1.45), encoded by pla:Plav_2252 or mgy:MGMSRv2__3679.
- 2,3,5-Trichlorodienelactone + H2O => 2,3,5-Trichloromaleylacetate + H+ in the cytosol. 2,3,5-trichlorodienelactone lactonohydrolase (EC 3.1.1.45), encoded by pla:Plav_2252 or mgy:MGMSRv2__3679.

Genes: pdx:Psed_0821, pla:Plav_2252, mgy:MGMSRv2__3679, cdc:CD196_1657